Cardiolipin Biosynthesis CL(15:0/i-16:0/17:0/a-21:0) (SMP0223120)

Organism: Homo sapiens
Category: Metabolite Pathway / Metabolic

Reactions among these elements
1. Dihydroxyacetone phosphate + NADH => Glycerol 3-phosphate + NAD; catalyst: Glycerol-3-phosphate dehydrogenase [NAD(+)], cytoplasmic (GPD1)
2. CDP-DG(15:0/15:0) + Glycerol 3-phosphate => PGP(15:0/15:0) + Cytidine monophosphate; catalyst: CDP-diacylglycerol--glycerol-3-phosphate 3-phosphatidyltransferase, mitochondrial

Proteins
Glycerol-3-phosphate dehydrogenase [NAD(+)], cytoplasmic (GPD1, P21695); 1-Acyl-sn-glycerol-3-phosphate acyltransferase epsilon (AGPAT5, Q9NUQ2); Phosphatidate cytidylyltransferase 2 (CDS2, O95674); CDP-diacylglycerol--glycerol-3-phosphate 3-phosphatidyltransferase, mitochondrial (PGS1, Q32NB8); Phosphatidylglycerophosphatase and protein-tyrosine phosphatase 1 (PTPMT1, Q8WUK0); Cardiolipin synthase (CRLS1, Q9UJA2); Glycerol-3-phosphate acyltransferase

Genes in the diagram
GPAM

Metabolites
CDP-DG(15:0/15:0); Coenzyme A; Cytidine monophosphate; Cytidine triphosphate; Dihydroxyacetone phosphate; Glycerol 3-phosphate; Hydrogen Ion; LysoPA(15:0/0:0); NAD; NADH; Oleoyl-CoA; PA(15:0/15:0); PG(16:0/16:0); PGP(15:0/15:0); Phosphate; Pyrophosphate; Tetradecanoyl-CoA ; Water

Description
Cardiolipin (CL) is an important component of the inner mitochondrial membrane where it constitutes about 20% of the total lipid composition. It is essential for the optimal function of numerous enzymes that are involved in mitochondrial energy metabolism (Wikipedia). Cardiolipin biosynthesis occurs mainly in the mitochondria, but there also exists an alternative synthesis route for CDP-diacylglycerol that takes place in the endoplasmic reticulum. This second route may supplement this pathway. All membrane-localized enzymes are coloured dark green in the image. First, dihydroxyacetone phosphate (or glycerone phosphate) from glycolysis is used by the cytosolic enzyme glycerol-3-phosphate dehydrogenase [NAD(+)] to synthesize sn-glycerol 3-phosphate. Second, the mitochondrial outer membrane enzyme glycerol-3-phosphate acyltransferase esterifies an acyl-group to the sn-1 position of sn-glycerol 3-phosphate to form 1-acyl-sn-glycerol 3-phosphate (lysophosphatidic acid or LPA). Third, the enzyme 1-acyl-sn-glycerol-3-phosphate acyltransferase converts LPA into phosphatidic acid (PA or 1,2-diacyl-sn-glycerol 3-phosphate) by esterifying an acyl-group to the sn-2 position of the glycerol backbone. PA is then transferred to the inner mitochondrial membrane to continue cardiolipin synthesis. Fourth, magnesium-dependent phosphatidate cytidylyltransferase catalyzes the conversion of PA into CDP-diacylglycerol. Fifth, CDP-diacylglycerol--glycerol-3-phosphate 3-phosphatidyltransferase synthesizes phosphatidylglycerophosphate (PGP). Sixth, phosphatidylglycerophosphatase and protein-tyrosine phosphatase dephosphorylates PGP to form phosphatidylglycerol (PG). Last, cardiolipin synthase catalyzes the synthesis of cardiolipin by transferring a phosphatidyl group from a second CDP-diacylglycerol to PG. It requires a divalent metal cation cofactor.

References
PMID 16678169, PMID 21173190, PMID 22409430, PMID 16460752, PMID 24549054, PMID 7772607, PMID 14702039, PMID 17974005